Pathway: Biosynthesis of nucleotide sugars - Methanosarcina thermophila CHTI-55
KEGG pathway mthe01250
Organism: Methanosarcina thermophila CHTI-55 (Prokaryotes > Archaea > Methanobacteriota > Methanosarcina)
Derived from the reference map by orthology, which does not show that the pathway is active here.
Class: Pathway map

dTDP-L-Rha biosynthesis, Glc-1P => dTDP-L-Rha (module M00793, complete in this genome):
1) D-Glucose 1-phosphate => dTDP-glucose. dTTP + D-Glucose 1-phosphate <=> Diphosphate + dTDP-glucose (R02328, EC 2.7.7.24). Catalysed by glucose-1-phosphate thymidylyltransferase: MSTHC_0738, MSTHC_2130; UDP-N-acetylglucosamine diphosphorylase / glucose-1-phosphate thymidylyltransferase / UDP-N-acetylgalactosamine diphosphorylase / glucosamine-1-phosphate N-acetyltransferase / galactosamine-1-phosphate N-acetyltransferase: MSTHC_0741.
2) dTDP-glucose => dTDP-4-oxo-6-deoxy-D-glucose. dTDP-glucose <=> dTDP-4-oxo-6-deoxy-D-glucose + H2O (R06513, EC 4.2.1.46). Catalysed by dTDP-glucose 4,6-dehydratase: MSTHC_2132.
3) dTDP-4-oxo-6-deoxy-D-glucose <=> dTDP-4-dehydro-beta-L-rhamnose (R06514, EC 5.1.3.13). Catalysed by dTDP-4-dehydrorhamnose 3,5-epimerase: MSTHC_2133.
4) dTDP-4-dehydro-beta-L-rhamnose => dTDP-L-rhamnose. dTDP-L-rhamnose + NADP+ <=> dTDP-4-dehydro-beta-L-rhamnose + NADPH + H+ (R02777, EC 1.1.1.133). Catalysed by dTDP-4-dehydrorhamnose reductase: MSTHC_2131.

UDP-GlcNAc biosynthesis, prokaryotes, Fru-6P => UDP-GlcNAc (module M00909, complete in this genome):
1) D-Fructose 6-phosphate => D-Glucosamine 6-phosphate. L-Glutamine + D-Fructose 6-phosphate <=> L-Glutamate + D-Glucosamine 6-phosphate (R00768, EC 2.6.1.16). Catalysed by glutamine---fructose-6-phosphate transaminase (isomerizing): MSTHC_0739.
2) D-Glucosamine 6-phosphate => alpha-D-Glucosamine 1-phosphate. alpha-D-Glucosamine 1-phosphate <=> D-Glucosamine 6-phosphate (R02060, EC 5.4.2.10). Catalysed by phosphoglucosamine mutase: MSTHC_0740.
3) alpha-D-Glucosamine 1-phosphate => N-Acetyl-alpha-D-glucosamine 1-phosphate. Acetyl-CoA + alpha-D-Glucosamine 1-phosphate <=> CoA + N-Acetyl-alpha-D-glucosamine 1-phosphate (R05332, EC 2.3.1.157). Catalysed by UDP-N-acetylglucosamine diphosphorylase / glucose-1-phosphate thymidylyltransferase / UDP-N-acetylgalactosamine diphosphorylase / glucosamine-1-phosphate N-acetyltransferase / galactosamine-1-phosphate N-acetyltransferase: MSTHC_0741.
4) N-Acetyl-alpha-D-glucosamine 1-phosphate => UDP-N-acetyl-alpha-D-glucosamine. UTP + N-Acetyl-alpha-D-glucosamine 1-phosphate <=> Diphosphate + UDP-N-acetyl-alpha-D-glucosamine (R00416, EC 2.7.7.23). Catalysed by UDP-N-acetylglucosamine diphosphorylase / glucose-1-phosphate thymidylyltransferase / UDP-N-acetylgalactosamine diphosphorylase / glucosamine-1-phosphate N-acetyltransferase / galactosamine-1-phosphate N-acetyltransferase: MSTHC_0741.

GDP-Man biosynthesis, Fru-6P => GDP-Man (module M01000, complete in this genome):
1) D-Fructose 6-phosphate <=> D-Mannose 6-phosphate. D-Mannose 6-phosphate <=> D-Fructose 6-phosphate (R00772, EC 5.3.1.8). Catalysed by mannose-1-phosphate guanylyltransferase / mannose-6-phosphate isomerase: MSTHC_0917.
2) D-Mannose 6-phosphate <=> D-Mannose 1-phosphate (R01818, EC 5.4.2.8). Catalysed by phosphomannomutase / phosphoglucomutase: MSTHC_1242.
3) D-Mannose 1-phosphate => GDP-mannose. GTP + D-Mannose 1-phosphate <=> Diphosphate + GDP-mannose (R00885, EC 2.7.7.13). Catalysed by mannose-1-phosphate guanylyltransferase: MSTHC_0774; mannose-1-phosphate guanylyltransferase / mannose-6-phosphate isomerase: MSTHC_0917.

UDP-GalNAc biosynthesis, Fru-6P => UDP-GalNAc (module M01002, partly present):
1) D-Fructose 6-phosphate => D-Glucosamine 6-phosphate. Reaction R00768 (MSTHC_0739), as in step 1 of module M00909.
2) D-Glucosamine 6-phosphate <=> D-Galactosamine 6-phosphate. Reaction R12220. No gene is listed for this step.
3) D-Galactosamine 6-phosphate => alpha-D-Galactosamine 1-phosphate. Reaction R12221. No gene is listed for this step.
4) alpha-D-Galactosamine 1-phosphate => N-Acetyl-alpha-D-galactosamine 1-phosphate. Acetyl-CoA + alpha-D-Galactosamine 1-phosphate <=> CoA + N-Acetyl-alpha-D-galactosamine 1-phosphate (R12242, EC 2.3.1.276). Catalysed by UDP-N-acetylglucosamine diphosphorylase / glucose-1-phosphate thymidylyltransferase / UDP-N-acetylgalactosamine diphosphorylase / glucosamine-1-phosphate N-acetyltransferase / galactosamine-1-phosphate N-acetyltransferase: MSTHC_0741.
5) N-Acetyl-alpha-D-galactosamine 1-phosphate => UDP-N-acetyl-D-galactosamine. UTP + N-Acetyl-alpha-D-galactosamine 1-phosphate <=> Diphosphate + UDP-N-acetyl-D-galactosamine (R10183, EC 2.7.7.83). Catalysed by UDP-N-acetylglucosamine diphosphorylase / glucose-1-phosphate thymidylyltransferase / UDP-N-acetylgalactosamine diphosphorylase / glucosamine-1-phosphate N-acetyltransferase / galactosamine-1-phosphate N-acetyltransferase: MSTHC_0741.

UDP-Glc biosynthesis, Glc => UDP-Glc (module M00549, partly present):
1) alpha-D-Glucose => alpha-D-Glucose 6-phosphate. Reaction R01786 or R02189. No gene is listed for this step.
2) alpha-D-Glucose 6-phosphate => D-Glucose 1-phosphate. D-Glucose 1-phosphate <=> alpha-D-Glucose 6-phosphate (R00959, EC 5.4.2.2). Catalysed by phosphomannomutase / phosphoglucomutase: MSTHC_1242.
3) D-Glucose 1-phosphate => UDP-glucose. UTP + D-Glucose 1-phosphate <=> Diphosphate + UDP-glucose (R00289, EC 2.7.7.9). Catalysed by UTP--glucose-1-phosphate uridylyltransferase: MSTHC_1589.

Further reactions:
- UDP-glucose => UDP-glucuronate. UDP-glucose + H2O + 2 NAD+ <=> UDP-glucuronate + 2 NADH + 2 H+ (R00286, EC 1.1.1.22). Catalysed by UDPglucose 6-dehydrogenase: MSTHC_1588.
- alpha-D-Galactose 1-phosphate => UDP-alpha-D-galactose. UDP-glucose + alpha-D-Galactose 1-phosphate <=> D-Glucose 1-phosphate + UDP-alpha-D-galactose (R00955, EC 2.7.7.12). Catalysed by UDPglucose--hexose-1-phosphate uridylyltransferase: MSTHC_0852.
- UDP-N-acetyl-D-mannosamine => UDP-N-acetyl-D-mannosaminouronate. UDP-N-acetyl-D-mannosamine + 2 NAD+ + H2O <=> UDP-N-acetyl-D-mannosaminouronate + 2 NADH + 2 H+ (R03317, EC 1.1.1.336). Catalysed by UDP-N-acetyl-D-mannosaminuronic acid dehydrogenase: MSTHC_1604.
- UDP-glucose <=> UDP-alpha-D-galactose (R00291, EC 5.1.3.2). Catalysed by UDP-glucose 4-epimerase: MSTHC_1590, MSTHC_1613.
- D-Fructose => D-Fructose 6-phosphate. ATP + D-Fructose <=> ADP + D-Fructose 6-phosphate (R00760, EC 2.7.1.4). Catalysed by fructokinase: MSTHC_0266.

Modules complete in this genome:
- dTDP-L-Rha biosynthesis, Glc-1P => dTDP-L-Rha (M00793)
- UDP-GlcNAc biosynthesis, prokaryotes, Fru-6P => UDP-GlcNAc (M00909)
- GDP-Man biosynthesis, Fru-6P => GDP-Man (M01000)
